# Degradation of aromatic compounds - Bordetella pertussis B1917
KEGG pathway bpet01220
Organism: Bordetella pertussis B1917 (Prokaryotes > Bacteria > Betaproteobacteria > Bordetella)
Projected from a reference pathway through KEGG orthologs, so not all of it need apply to this organism.
Class: Pathway map

[Catechol ortho-cleavage, catechol => 3-oxoadipate (module M00568, partly present)]
Step 1: Catechol => cis,cis-Muconate. Reaction R00817. No gene is listed for this step.
Step 2: cis,cis-Muconate => (S)-5-Oxo-2,5-dihydrofuran-2-acetate. Reaction R06989. No gene is listed for this step.
Step 3: (S)-5-Oxo-2,5-dihydrofuran-2-acetate <=> 2-Oxo-2,3-dihydrofuran-5-acetate (R06990, EC 5.3.3.4). Catalysed by muconolactone D-isomerase: catC2 (B1917_0211).
Step 4: 2-Oxo-2,3-dihydrofuran-5-acetate => 3-Oxoadipate. 2-Oxo-2,3-dihydrofuran-5-acetate + H2O <=> 3-Oxoadipate (R02991, EC 3.1.1.24). Catalysed by 3-oxoadipate enol-lactonase: catD2 (B1917_0209), B1917_1893.

[Further reactions]
- 2-Hydroxymuconate <=> gamma-Oxalocrotonate (R03966, EC 5.3.2.6). Catalysed by 4-oxalocrotonate tautomerase: B1917_1837, B1917_3511.
- 2-Hydroxy-5-methyl-cis,cis-muconate <=> 2-Oxo-5-methyl-cis-muconate (R05389, EC 5.3.2.6). Catalysed by 4-oxalocrotonate tautomerase: B1917_1837, B1917_3511.
- trans-Cinnamate => cis-3-(3-Carboxyethenyl)-3,5-cyclohexadiene-1,2-diol. trans-Cinnamate + Oxygen + NADH + H+ <=> cis-3-(3-Carboxyethenyl)-3,5-cyclohexadiene-1,2-diol + NAD+ (R06783, EC 1.14.12.19). Catalysed by 3-phenylpropionate/trans-cinnamate dioxygenase ferredoxin reductase component: B1917_1559, B1917_3469; 3-phenylpropionate/trans-cinnamate dioxygenase ferredoxin component: B1917_3468.
- trans-3-Hydroxycinnamate => trans-2,3-Dihydroxycinnamate. trans-3-Hydroxycinnamate + Oxygen + NADH + H+ <=> trans-2,3-Dihydroxycinnamate + H2O + NAD+ (R06787, EC 1.14.13.127). Catalysed by 3-(3-hydroxy-phenyl)propionate hydroxylase: B1917_0691.
- Toluene => Benzyl alcohol. Benzyl alcohol + 2 Oxidized ferredoxin + H2O <=> Toluene + Oxygen + 2 Reduced ferredoxin + 2 H+ (R02550, EC 1.14.15.26, 1.14.13.-). Catalysed by toluene monooxygenase electron transfer component: B1917_0069.
- 2-Hydroxycyclohexane-1-carbonyl-CoA => 2-Oxocyclohexane-1-carbonyl-CoA. 2-Hydroxycyclohexane-1-carbonyl-CoA + NAD+ <=> 2-Oxocyclohexane-1-carbonyl-CoA + NADH + H+ (R05582, EC 1.1.1.-). Catalysed by 2-hydroxycyclohexanecarboxyl-CoA dehydrogenase: B1917_1872.
- 2-Carboxy-2,5-dihydro-5-oxofuran-2-acetate => 2-Oxo-2,3-dihydrofuran-5-acetate. 2-Carboxy-2,5-dihydro-5-oxofuran-2-acetate <=> 2-Oxo-2,3-dihydrofuran-5-acetate + CO2 (R03470, EC 4.1.1.44). Catalysed by 4-carboxymuconolactone decarboxylase: pcaC (B1917_0235).
- Toluene => 3-Cresol. Toluene + Oxygen + NADPH + H+ <=> 3-Cresol + NADP+ + H2O (R03562, EC 1.14.13.-). Catalysed by toluene monooxygenase electron transfer component: B1917_0069.
- Toluene => 4-Cresol. Toluene + NADH + H+ + Oxygen <=> 4-Cresol + NAD+ + H2O (R05666, EC 1.14.13.236). Catalysed by toluene monooxygenase electron transfer component: B1917_0069.
- Phenol => 4-Hydroxybenzoate. 4-Hydroxybenzoate <=> Phenol + CO2 (R01238, EC 4.1.1.61). Catalysed by flavin prenyltransferase: B1917_0467.
- epsilon-Caprolactone => 6-Hydroxyhexanoic acid. epsilon-Caprolactone + H2O <=> 6-Hydroxyhexanoic acid (R03751, EC 3.1.1.83). Catalysed by epsilon-lactone hydrolase: B1917_0149.
- 2,4-Dichlorophenoxyacetate => 2,4-Dichlorophenol. 2,4-Dichlorophenoxyacetate + 2-Oxoglutarate + Oxygen <=> 2,4-Dichlorophenol + Glyoxylate + Succinate + CO2 (R05419, EC 1.14.11.-). Catalysed by 2,4-dichlorophenoxyacetate dioxygenase: tfdA (B1917_1587).
- 4-Chlorophenoxyacetate => 4-Chlorophenol. 4-Chlorophenoxyacetate + 2-Oxoglutarate + Oxygen <=> 4-Chlorophenol + Glyoxylate + Succinate + CO2 (R05493, EC 1.14.11.-). Catalysed by 2,4-dichlorophenoxyacetate dioxygenase: tfdA.
- (4R,7R)-4-Isopropenyl-7-methyl-2-oxo-oxepanone => (3R)-6-Hydroxy-3-isopropenyl-heptanoate. (4R,7R)-4-Isopropenyl-7-methyl-2-oxo-oxepanone + H2O <=> (3R)-6-Hydroxy-3-isopropenyl-heptanoate (R06390, EC 3.1.1.83). Catalysed by epsilon-lactone hydrolase: B1917_0149.
- 3-(3-Hydroxyphenyl)propanoic acid => 3-(2,3-Dihydroxyphenyl)propanoate. 3-(3-Hydroxyphenyl)propanoic acid + Oxygen + NADH + H+ <=> 3-(2,3-Dihydroxyphenyl)propanoate + H2O + NAD+ (R06786, EC 1.14.13.127). Catalysed by 3-(3-hydroxy-phenyl)propionate hydroxylase: B1917_0691.
- Phenylpropanoate => cis-3-(Carboxy-ethyl)-3,5-cyclo-hexadiene-1,2-diol. Phenylpropanoate + Oxygen + NADH + H+ <=> cis-3-(Carboxy-ethyl)-3,5-cyclo-hexadiene-1,2-diol + NAD+ (R06782, EC 1.14.12.19). Catalysed by 3-phenylpropionate/trans-cinnamate dioxygenase ferredoxin reductase component: B1917_1559, B1917_3469; 3-phenylpropionate/trans-cinnamate dioxygenase ferredoxin component: B1917_3468.
- 1-Hydroxymethylnaphthalene => 1-Naphthaldehyde. 1-Hydroxymethylnaphthalene + NAD+ <=> 1-Naphthaldehyde + NADH + H+ (R06917, EC 1.1.1.1). Catalysed by S-(hydroxymethyl)glutathione dehydrogenase / alcohol dehydrogenase: adhI (B1917_3763).
- (2-Naphthyl)methanol => 2-Naphthaldehyde. (2-Naphthyl)methanol + NAD+ <=> 2-Naphthaldehyde + NADH + H+ (R06927, EC 1.1.1.1). Catalysed by S-(hydroxymethyl)glutathione dehydrogenase / alcohol dehydrogenase: adhI.
